A KEGG organism pathway
Organism: Salmonella enterica subsp. enterica serovar Schwarzengrund (Prokaryotes > Bacteria > Enterobacteria > Salmonella)
Projected from a reference pathway through KEGG orthologs, so not all of it need apply to this organism.

Reaction sequence 1
(1) L-Glutamine => Carbamoyl phosphate. 2 ATP + L-Glutamine + HCO3- + H2O <=> 2 ADP + Orthophosphate + L-Glutamate + Carbamoyl phosphate (R00575, EC 6.3.5.5). Catalysed by carbamoyl-phosphate synthase large subunit: carB (SeSA_A0075); carbamoyl-phosphate synthase small subunit: carA (SeSA_A0074).
(2) Carbamoyl phosphate => N-Carbamoyl-L-aspartate. Carbamoyl phosphate + L-Aspartate <=> Orthophosphate + N-Carbamoyl-L-aspartate (R01397, EC 2.1.3.2). Catalysed by aspartate carbamoyltransferase catalytic subunit: pyrB (SeSA_A4713); aspartate carbamoyltransferase regulatory subunit: pyrI (SeSA_A4712).
(3) N-Carbamoyl-L-aspartate <=> (S)-Dihydroorotate. (S)-Dihydroorotate + H2O <=> N-Carbamoyl-L-aspartate (R01993, EC 3.5.2.3). Catalysed by dihydroorotase: pyrC (SeSA_A1231), SeSA_A4696.
(4) (S)-Dihydroorotate <=> Orotate. (S)-Dihydroorotate + Quinone <=> Orotate + Hydroquinone (R01868, EC 1.3.5.2). Catalysed by dihydroorotate dehydrogenase: pyrD (SeSA_A1120).
(5) Orotate + 5-Phospho-alpha-D-ribose 1-diphosphate <=> Orotidine 5'-phosphate. Orotidine 5'-phosphate + Diphosphate <=> Orotate + 5-Phospho-alpha-D-ribose 1-diphosphate (R01870, EC 2.4.2.10). Catalysed by orotate phosphoribosyltransferase: pyrE (SeSA_A3932).
(6) Orotidine 5'-phosphate => UMP. Orotidine 5'-phosphate <=> UMP + CO2 (R00965, EC 4.1.1.23). Catalysed by orotidine-5'-phosphate decarboxylase: pyrF (SeSA_A1836).

Reaction sequence 2
(1) UDP => dUDP. dUDP + Thioredoxin disulfide + H2O <=> Thioredoxin + UDP (R02018, EC 1.17.4.1). Catalysed by ribonucleoside-diphosphate reductase alpha chain: SeSA_A2955, nrdA (SeSA_A2504); ribonucleoside-diphosphate reductase beta chain: SeSA_A2956, nrdB (SeSA_A2505).
(2) dUDP <=> dUTP. ATP + dUDP <=> ADP + dUTP (R02331, EC 2.7.4.6). Catalysed by nucleoside-diphosphate kinase: SeSA_A2765.
(3) dUTP => dUMP. dUTP + H2O <=> dUMP + Diphosphate (R02100, EC 3.6.1.23). Catalysed by dUTP diphosphatase: dut (SeSA_A3930).
(4) dUMP => dTMP. dUMP + 5,10-Methylenetetrahydrofolate <=> Dihydrofolate + dTMP (R02101, EC 2.1.1.45). Catalysed by thymidylate synthase: thyA (SeSA_A3165).
(5) dTMP => dTDP. ATP + dTMP <=> ADP + dTDP (R02094, EC 2.7.4.9). Catalysed by dTMP kinase: tmk (SeSA_A1276).
(6) dTDP <=> dTTP. ATP + dTDP <=> ADP + dTTP (R02093, EC 2.7.4.6). Catalysed by nucleoside-diphosphate kinase: SeSA_A2765.

Reaction sequence 3
(1) UMP <=> UDP. ATP + UMP <=> ADP + UDP (R00158, EC 2.7.4.22). Catalysed by uridylate kinase: pyrH (SeSA_A0243).
(2) UDP <=> UTP. ATP + UDP <=> ADP + UTP (R00156, EC 2.7.4.6). Catalysed by nucleoside-diphosphate kinase: SeSA_A2765.
(3) UTP => CTP. ATP + UTP + Ammonia <=> ADP + Orthophosphate + CTP (R00571, EC 6.3.4.2). Catalysed by CTP synthase: pyrG (SeSA_A3111). Alternatively: ATP + UTP + L-Glutamine + H2O <=> ADP + Orthophosphate + CTP + L-Glutamate (R00573, EC 6.3.4.2). Catalysed by CTP synthase: pyrG.
(4) CTP <=> CDP. ATP + CDP <=> ADP + CTP (R00570, EC 2.7.4.6). Catalysed by nucleoside-diphosphate kinase: SeSA_A2765.

Reaction sequence 4
(1) ADP => dADP. dADP + Thioredoxin disulfide + H2O <=> Thioredoxin + ADP (R02017, EC 1.17.4.1). Catalysed by ribonucleoside-diphosphate reductase alpha chain: SeSA_A2955, nrdA; ribonucleoside-diphosphate reductase beta chain: SeSA_A2956, nrdB.
(2) dADP => dATP. ATP + dADP <=> ADP + dATP (R01137, EC 2.7.4.6). Catalysed by nucleoside-diphosphate kinase: SeSA_A2765.
(3) New starting compound: GDP => dGDP. dGDP + Thioredoxin disulfide + H2O <=> GDP + Thioredoxin (R02019, EC 1.17.4.1). Catalysed by ribonucleoside-diphosphate reductase alpha chain: SeSA_A2955, nrdA; ribonucleoside-diphosphate reductase beta chain: SeSA_A2956, nrdB.
(4) dGDP => dGTP. ATP + dGDP <=> ADP + dGTP (R01857, EC 2.7.4.6). Catalysed by nucleoside-diphosphate kinase: SeSA_A2765.
(5) New starting compound: CDP => dCDP. dCDP + Thioredoxin disulfide + H2O <=> Thioredoxin + CDP (R02024, EC 1.17.4.1). Catalysed by ribonucleoside-diphosphate reductase alpha chain: SeSA_A2955, nrdA; ribonucleoside-diphosphate reductase beta chain: SeSA_A2956, nrdB.
(6) dCDP <=> dCTP. ATP + dCDP <=> ADP + dCTP (R02326, EC 2.7.4.6). Catalysed by nucleoside-diphosphate kinase: SeSA_A2765.
(7) New starting compound: UDP => dUDP. Reaction R02018 (SeSA_A2955, nrdA, SeSA_A2956, nrdB), as in step 1 of reaction sequence 2.
(8) dUDP <=> dUTP. Reaction R02331 (SeSA_A2765), as in step 2 of reaction sequence 2.

Further reactions
* Uracil <=> 5,6-Dihydrouracil. 5,6-Dihydrouracil + NAD+ <=> Uracil + NADH + H+ (R00977, EC 1.3.1.1). Catalysed by dihydropyrimidine dehydrogenase (NAD+) subunit PreT: SeSA_A2425; dihydropyrimidine dehydrogenase (NAD+) subunit PreA: SeSA_A2426.
* Thymine <=> (R)-5,6-Dihydrothymine. (R)-5,6-Dihydrothymine + NAD+ <=> Thymine + NADH + H+ (R11026, EC 1.3.1.1). Catalysed by dihydropyrimidine dehydrogenase (NAD+) subunit PreT: SeSA_A2425; dihydropyrimidine dehydrogenase (NAD+) subunit PreA: SeSA_A2426.
* 3-Oxopropanoate => 3-Hydroxypropanoate. 3-Hydroxypropanoate + NADP+ <=> 3-Oxopropanoate + NADPH + H+ (R09289, EC 1.1.1.-). Catalysed by 3-hydroxy acid dehydrogenase / malonic semialdehyde reductase: SeSA_A1614.
* Uracil => UMP. UMP + Diphosphate <=> Uracil + 5-Phospho-alpha-D-ribose 1-diphosphate (R00966, EC 2.4.2.9). Catalysed by uracil phosphoribosyltransferase: upp (SeSA_A2735).
* UMP => Uridine. UMP + H2O <=> Uridine + Orthophosphate (R00963, EC 3.1.3.5, 3.1.3.-). Catalysed by 5'-nucleotidase: SeSA_A0836; 5'/3'-nucleotidase: surE (SeSA_A3078); pyrimidine 5'-nucleotidase: yjjG (SeSA_A4812); 5'-nucleotidase / UDP-sugar diphosphatase: SeSA_A0557.
* Uridine => UMP. ATP + Uridine <=> ADP + UMP (R00964, EC 2.7.1.48). Catalysed by uridine kinase: udk (SeSA_A2356).
* UMP => Uracil. UMP + H2O <=> Uracil + D-Ribose 5-phosphate (R12955, EC 3.2.2.10). Catalysed by pyrimidine/purine-5'-nucleotide nucleosidase: SeSA_A3129.
* Uridine => UMP. UTP + Uridine <=> UDP + UMP (R00967). Catalysed by uridine kinase: udk.
* Uridine => UMP. GTP + Uridine <=> GDP + UMP (R00968, EC 2.7.1.48). Catalysed by uridine kinase: udk.
* Uridine => UMP. ITP + Uridine <=> IDP + UMP (R00970). Catalysed by uridine kinase: udk.
* Uridine => Uracil. Uridine + H2O <=> Uracil + D-Ribose (R01080, EC 3.2.2.3, 3.2.2.8). Catalysed by pyrimidine-specific ribonucleoside hydrolase: SeSA_A0814; non-specific riboncleoside hydrolase: SeSA_A0057.
* Uridine <=> Uracil. Uridine + Orthophosphate <=> Uracil + alpha-D-Ribose 1-phosphate (R01876, EC 2.4.2.2, 2.4.2.3). Catalysed by uridine phosphorylase: SeSA_A4122, udp (SeSA_A4176); purine/pyrimidine-nucleoside phosphorylase: SeSA_A0447.
* Uridine => UMP. dGTP + Uridine <=> dGDP + UMP (R01880). Catalysed by uridine kinase: udk.
* Uridine => UMP. dTTP + Uridine <=> dTDP + UMP (R02097). Catalysed by uridine kinase: udk.
* Uridine => UMP. dCTP + Uridine <=> dCDP + UMP (R02327). Catalysed by uridine kinase: udk.
* Uridine => UMP. dUTP + Uridine <=> dUDP + UMP (R02332). Catalysed by uridine kinase: udk.
* dUMP => dUDP. ATP + dUMP <=> ADP + dUDP (R02098, EC 2.7.4.9). Catalysed by dTMP kinase: tmk.
* dUMP => Deoxyuridine. dUMP + H2O <=> Deoxyuridine + Orthophosphate (R02102, EC 3.1.3.5, 3.1.3.89, 3.1.3.-). Catalysed by 5'-nucleotidase: SeSA_A0836; 5'/3'-nucleotidase: surE; 5'-nucleotidase: SeSA_A4441; 5'-deoxynucleotidase: SeSA_A2560; pyrimidine 5'-nucleotidase: yjjG; 5'-nucleotidase / UDP-sugar diphosphatase: SeSA_A0557.
* Deoxyuridine => dUMP. ATP + Deoxyuridine <=> ADP + dUMP (R02099, EC 2.7.1.21). Catalysed by thymidine kinase: tdk (SeSA_A1883).
* Deoxyuridine <=> Uracil. Deoxyuridine + Orthophosphate <=> Uracil + 2-Deoxy-D-ribose 1-phosphate (R02484, EC 2.4.2.3, 2.4.2.4). Catalysed by uridine phosphorylase: SeSA_A4122, udp; thymidine phosphorylase: deoA (SeSA_A4822).
* dTMP => Thymidine. dTMP + H2O <=> Thymidine + Orthophosphate (R01569, EC 3.1.3.5, 3.1.3.89, 3.1.3.-). Catalysed by 5'-nucleotidase: SeSA_A0836; 5'/3'-nucleotidase: surE; 5'-nucleotidase: SeSA_A4441; 5'-deoxynucleotidase: SeSA_A2560; pyrimidine 5'-nucleotidase: yjjG; 5'-nucleotidase / UDP-sugar diphosphatase: SeSA_A0557.
* Thymidine => dTMP. ATP + Thymidine <=> ADP + dTMP (R01567, EC 2.7.1.21). Catalysed by thymidine kinase: tdk.
* dTMP => Thymine. dTMP + H2O <=> Thymine + 2-Deoxy-D-ribose 1-phosphate (R12956, EC 3.2.2.10). Catalysed by pyrimidine/purine-5'-nucleotide nucleosidase: SeSA_A3129.
* Thymidine <=> Thymine + 2-Deoxy-D-ribose 1-phosphate. Thymidine + Orthophosphate <=> Thymine + 2-Deoxy-D-ribose 1-phosphate (R01570, EC 2.4.2.2, 2.4.2.4). Catalysed by thymidine phosphorylase: deoA; purine/pyrimidine-nucleoside phosphorylase: SeSA_A0447.
* dTTP => dTMP. dTTP + H2O <=> dTMP + Diphosphate (R11323, EC 3.6.1.9, 3.6.1.-). Catalysed by nucleoside triphosphate diphosphatase: SeSA_A3112; nucleoside triphosphate pyrophosphatase: maf (SeSA_A3563).
* UTP => UMP. UTP + H2O <=> UMP + Diphosphate (R00662, EC 3.6.1.9, 3.6.1.-). Catalysed by nucleoside triphosphate diphosphatase: SeSA_A3112; nucleoside triphosphate pyrophosphatase: maf; UTP pyrophosphatase: SeSA_A3412.
* UTP => dUTP. UTP + Formate <=> dUTP + CO2 + H2O (R11635, EC 1.1.98.6). Catalysed by ribonucleoside-triphosphate reductase (formate): nrdD (SeSA_A4703).
* CTP => CMP. CTP + H2O <=> CMP + Diphosphate (R00515, EC 3.6.1.65, 3.6.1.9, 3.6.1.-). Catalysed by nucleoside triphosphate diphosphatase: SeSA_A3112; nucleoside triphosphate pyrophosphatase: maf; (d)CTP diphosphatase: SeSA_A1395.
* CMP => Cytosine. CMP + H2O <=> Cytosine + D-Ribose 5-phosphate (R00510, EC 3.2.2.10). Catalysed by pyrimidine/purine-5'-nucleotide nucleosidase: SeSA_A3129.
* Cytosine => Uracil. Cytosine + H2O <=> Uracil + Ammonia (R00974, EC 3.5.4.1). Catalysed by cytosine/creatinine deaminase: SeSA_A3527.
* Cytosine <=> Cytidine. Cytidine + Orthophosphate <=> Cytosine + alpha-D-Ribose 1-phosphate (R02296, EC 2.4.2.2). Catalysed by purine/pyrimidine-nucleoside phosphorylase: SeSA_A0447.
* Cytidine => CMP. ATP + Cytidine <=> ADP + CMP (R00513, EC 2.7.1.48). Catalysed by uridine kinase: udk.
* CMP => Cytidine. CMP + H2O <=> Cytidine + Orthophosphate (R00511, EC 3.1.3.5, 3.1.3.-). Catalysed by 5'-nucleotidase: SeSA_A0836; 5'/3'-nucleotidase: surE; pyrimidine 5'-nucleotidase: yjjG; 5'-nucleotidase / UDP-sugar diphosphatase: SeSA_A0557.
* Cytidine => CMP. UTP + Cytidine <=> UDP + CMP (R00516). Catalysed by uridine kinase: udk.
* CMP <=> CDP. ATP + CMP <=> ADP + CDP (R00512, EC 2.7.4.25). Catalysed by CMP/dCMP kinase: cmk (SeSA_A1093).
* dCTP => dCMP. dCTP + H2O <=> dCMP + Diphosphate (R01668, EC 3.6.1.65). Catalysed by (d)CTP diphosphatase: SeSA_A1395.
* dCMP => Deoxycytidine. dCMP + H2O <=> Deoxycytidine + Orthophosphate (R01664, EC 3.1.3.5, 3.1.3.89, 3.1.3.-). Catalysed by 5'-nucleotidase: SeSA_A0836; 5'/3'-nucleotidase: surE; 5'-nucleotidase: SeSA_A4441; 5'-deoxynucleotidase: SeSA_A2560; pyrimidine 5'-nucleotidase: yjjG; 5'-nucleotidase / UDP-sugar diphosphatase: SeSA_A0557.
* dCMP <=> dCDP. ATP + dCMP <=> ADP + dCDP (R01665, EC 2.7.4.25). Catalysed by CMP/dCMP kinase: cmk.
* 2'-Deoxy-5-hydroxymethylcytidine-5'-diphosphate => 2'-Deoxy-5-hydroxymethylcytidine-5'-triphosphate. 2'-Deoxy-5-hydroxymethylcytidine-5'-diphosphate + ATP <=> 2'-Deoxy-5-hydroxymethylcytidine-5'-triphosphate + ADP (R00139, EC 2.7.4.6). Catalysed by nucleoside-diphosphate kinase: SeSA_A2765.
* Deoxycytidine => Deoxyuridine. Deoxycytidine + H2O <=> Deoxyuridine + Ammonia (R02485, EC 3.5.4.5). Catalysed by cytidine deaminase: cdd (SeSA_A2422).
* dCTP => dUTP. dCTP + H2O <=> dUTP + Ammonia (R02325, EC 3.5.4.13). Catalysed by dCTP deaminase: dcd (SeSA_A2355).
* Cytidine => CMP. GTP + Cytidine <=> GDP + CMP (R00517, EC 2.7.1.48). Catalysed by uridine kinase: udk.
* Cytidine => CMP. dATP + Cytidine <=> dADP + CMP (R01548). Catalysed by uridine kinase: udk.
* Cytidine => Uridine. Cytidine + H2O <=> Uridine + Ammonia (R01878, EC 3.5.4.5). Catalysed by cytidine deaminase: cdd.
* Cytidine => CMP. dGTP + Cytidine <=> dGDP + CMP (R02091). Catalysed by uridine kinase: udk.
* Cytidine => Cytosine. Cytidine + H2O <=> Cytosine + D-Ribose (R02137, EC 3.2.2.8). Catalysed by pyrimidine-specific ribonucleoside hydrolase: SeSA_A0814; non-specific riboncleoside hydrolase: SeSA_A0057.
* Cytidine => CMP. dCTP + Cytidine <=> dCDP + CMP (R02371). Catalysed by uridine kinase: udk.
* Cytidine => CMP. dUTP + Cytidine <=> dUDP + CMP (R02372). Catalysed by uridine kinase: udk.
* CTP => dCTP. CTP + Formate <=> dCTP + CO2 + H2O (R11636, EC 1.1.98.6). Catalysed by ribonucleoside-triphosphate reductase (formate): nrdD.
* 5-Methylcytosine => Thymine. 5-Methylcytosine + H2O <=> Thymine + Ammonia (R01411, EC 3.5.4.1). Catalysed by cytosine/creatinine deaminase: SeSA_A3527.
* 2',3'-Cyclic UMP => 3'-UMP. 2',3'-Cyclic UMP + H2O <=> 3'-UMP (R03538, EC 3.1.4.16). Catalysed by 2',3'-cyclic-nucleotide 2'-phosphodiesterase / 3'-nucleotidase: cpdB (SeSA_A4671).
* 3'-UMP => Uridine. 3'-UMP + H2O <=> Uridine + Orthophosphate (R01877, EC 3.1.3.6). Catalysed by 2',3'-cyclic-nucleotide 2'-phosphodiesterase / 3'-nucleotidase: cpdB; 5'/3'-nucleotidase: surE.
* 2',3'-Cyclic CMP => 3'-CMP. 2',3'-Cyclic CMP + H2O <=> 3'-CMP (R03929, EC 3.1.4.16). Catalysed by 2',3'-cyclic-nucleotide 2'-phosphodiesterase / 3'-nucleotidase: cpdB.
* 3'-CMP => Cytidine. 3'-CMP + H2O <=> Cytidine + Orthophosphate (R02370, EC 3.1.3.6). Catalysed by 2',3'-cyclic-nucleotide 2'-phosphodiesterase / 3'-nucleotidase: cpdB; 5'/3'-nucleotidase: surE.

Compounds on the reference map, across all species
UDP; DNA; RNA; CMP; CTP; L-Glutamine; UTP; Urea; beta-Alanine; UMP; Uracil; CDP; 5-Phospho-alpha-D-ribose 1-diphosphate; Carbamoyl phosphate; Thymine; Thymidine; 3-Oxopropanoate; dCMP; Orotate; Uridine; (S)-Dihydroorotate; dTDP; dTMP; dUMP; Cytosine; Malonate; 5,6-Dihydrouracil; N-Carbamoyl-L-aspartate; dCTP; dTTP; dUTP; Cytidine; Deoxyuridine; 2-Deoxy-D-ribose 1-phosphate; dCDP; Barbiturate; Deoxycytidine; 3',5'-Cyclic CMP; 3-Hydroxypropanoate; Orotidine 5'-phosphate; Pseudouridine 5'-phosphate; (R)-3-Amino-2-methylpropanoate; dUDP; 3'-UMP; Carbamate; Pseudouridine; Methylmalonate; 2',3'-Cyclic CMP; 2',3'-Cyclic UMP; 5-Methylcytosine; 3-Ureidopropionate; 5-Hydroxymethyldeoxycytidylate; 5-Methylbarbiturate; 3'-CMP; P1,P4-Bis(5'-uridyl) tetraphosphate; 2'-Deoxy-5-hydroxymethylcytidine-5'-diphosphate; 2'-Deoxy-5-hydroxymethylcytidine-5'-triphosphate; 3-Oxo-3-ureidopropanoate; (Z)-3-Ureidoacrylate peracid; (Z)-3-Peroxyaminoacrylate; Aminoacrylate; Ureidoacrylate; 3-Oxo-3-ureidoisobutyrate; (R)-5,6-Dihydrothymine; (R)-3-Ureidoisobutyrate; 3',5'-Cyclic UMP

This pathway is Pyrimidine metabolism - Salmonella enterica subsp. enterica serovar Schwarzengrund.
KEGG pathway sew00240
Class: Metabolism > Nucleotide metabolism

Modules complete in this genome
* De novo pyrimidine biosynthesis, glutamine (+ PRPP) => UMP (M00051)
* Pyrimidine ribonucleotide biosynthesis, UMP => UDP/UTP,CDP/CTP (M00052)
* Deoxyribonucleotide biosynthesis, ADP/GDP/CDP/UDP => dATP/dGTP/dCTP/dUTP (M00053)
* Pyrimidine deoxyribonucleotide biosynthesis, UDP => dTTP (M00938)

Related pathways
* Pentose phosphate pathway; Arginine biosynthesis; Alanine, aspartate and glutamate metabolism; Valine, leucine and isoleucine degradation; beta-Alanine metabolism
